iRR1083 (opencobra/m_model_collection): Pentose phosphate pathway
Organism: Salmonella enterica subsp. enterica serovar Typhimurium str. LT2
6 reactions and 11 genes.
The model file names no subsystems; reactions are grouped by the subsystem or pathway that their identifiers have in BiGG, VMH, KEGG or MetaCyc, so a group may be only a fragment of its pathway.

reaction | equation | compartment | EC | gene rule | PMID
2 dehydro 3 deoxy phosphogluconate aldolase | 2 Dehydro 3 deoxy D gluconate 6 phosphate -> Pyruvate + Glyceraldehyde 3 phosphate | cytosol | 4.1.2.14, 4.1.2.55 | eda [STM1884] | -
transketolase | alpha D Ribose 5 phosphate + D Xylulose 5 phosphate <-> Sedoheptulose 7 phosphate + Glyceraldehyde 3 phosphate | cytosol | 2.2.1.1 | tktA [STM3076] or STM2341 or STM2340 or tktB [STM2474] | -
transketolase | D Erythrose 4 phosphate + D Xylulose 5 phosphate <-> D Fructose 6 phosphate + Glyceraldehyde 3 phosphate | cytosol | 2.2.1.1 | STM2340 or STM2341 or tktA [STM3076] or tktB [STM2474] | -
6 phosphogluconolactonase | H2O + 6 phospho D glucono 1 5 lactone -> H + 6 Phospho D gluconate | cytosol | 3.1.1.31 | ybhE [STM0785] | -
ribose 5 phosphate isomerase | alpha D Ribose 5 phosphate <-> D Ribulose 5 phosphate | cytosol | 5.3.1.6 | rpiA [STM3063] or STM1933 | -
ribulose 5 phosphate 3 epimerase | D Ribulose 5 phosphate <-> D Xylulose 5 phosphate | cytosol | 5.1.3.1 | STM4080 or rpe [STM3483] or STM1617 | -